Diaphorobacter-nitroreducens (paromita98/RECONSTRUCTION-OF-GENOME-SCALE-METABOLIC-MODEL): curcuminoid biosynthesis
Organism: Diaphorobacter nitroreducens
6 reactions and 3 genes.

reaction | equation | compartment | EC | gene rule | PMID
4-Coumarate:CoA ligase (AMP-forming) | ATP + CoA + 4-Coumarate → PPi + H+ + AMP + 4-Coumaroyl-CoA | cytosol | 6.2.1.12 | - | -
Caffeate:CoA ligase (AMP-forming) | ATP + CoA + Caffeate → PPi + H+ + AMP + Caffeoyl-CoA | cytosol | 6.2.1.12 | - | -
Ferulate:CoA ligase (AMP-forming) | ATP + CoA + Ferulate → PPi + H+ + AMP + Feruloyl-CoA | cytosol | 6.2.1.34 | NZ_CP016278_1_2143657_2142227 or NZ_CP016278_1_2519788_2518409 or NZ_CP016278_1_3089015_3087606 | -
Sinapate:CoA ligase (AMP-forming) | ATP + CoA + Sinapate → PPi + H+ + AMP + Sinapoyl-CoA | cytosol | 6.2.1.12 | - | -
trans-Cinnamate:CoA ligase (AMP-forming) | ATP + CoA + (E)-Cinnamate → PPi + H+ + AMP + Cinnamoyl-CoA | cytosol | 6.2.1.12 | - | -
4-coumarate:CoA ligase (AMP-forming) | ATP + CoA + 5-Hydroxyferulate → PPi + AMP + 5-Hydroxyferuloyl-CoA | cytosol | 6.2.1.12 | - | -

Genes: NZ_CP016278_1_2143657_2142227, NZ_CP016278_1_2519788_2518409, NZ_CP016278_1_3089015_3087606